Pentose phosphate pathway in Neisseria gonorrhoeae NG-k51.05
Subsystem of 1247414.3 (emmamglass/PATHGENN), a genome-scale metabolic model of Neisseria gonorrhoeae NG-k51.05. It holds 16 reactions and 16 genes.
The model file names no subsystems; reactions are grouped by the subsystem or pathway that their identifiers have in BiGG, VMH, KEGG or MetaCyc, so a group may be only a fragment of its pathway.
Identifiers like ngo:NGO0375 are KEGG genes, often of other species, which seem to stand in for this genome's matching genes.

1. Phosphoglucomutase (rxn34262_c), EC 5.4.2.2, 5.4.2.7
   Ribose 1-phosphate <-> alpha-D-Ribose 5-phosphate  (cytosol)
   Genes: ngo:NGO0375 or salx:SALLE_v1c03860

2. Transketolase (rxn34273_c), EC 2.2.1.1
   D-Xylulose5-phosphate + alpha-D-Ribose 5-phosphate <-> Glyceraldehyde3-phosphate + Sedoheptulose7-phosphate  (cytosol)
   Genes: ngo:NGO1028

3. D-Fructose 6-phosphate:D-glyceraldehyde-3-phosphate glycolaldehyde transferase (rxn27536_c), EC 2.2.1.1
   D-Xylulose5-phosphate + D-Erythrose4-phosphate <-> Glyceraldehyde3-phosphate + 6-O-phosphonato-beta-D-fructofuranose  (cytosol)
   Genes: ngo:NGO1028

4. 2-Dehydro-3-Deoxy-D-Gluconate-6-Phosphate D-Glyceraldehyde-3-Phosphate-Lyase (rxn03884_c), EC 4.1.2.-, 4.1.2.14
   2-Keto-3-deoxy-6-phosphogluconate <-> Pyruvate + Glyceraldehyde3-phosphate  (cytosol)
   Genes: ngk:NGK_1177

5. Transaldolase (rxn33318_c), EC 2.2.1.2
   Glyceraldehyde3-phosphate + Sedoheptulose7-phosphate <-> D-fructose-6-phosphate + D-Erythrose4-phosphate  (cytosol)
   Genes: ngk:NGK_1913

6. Ribokinase (rxn33469_c), EC 2.7.1.15
   D-Ribose + ATP <-> ribose-5-phosphate + ADP + H+  (cytosol)
   Genes: pmr:PMI1528

7. 5-phosphoribose isomerase (rxn38284_c), EC 5.3.1.6
   ribose-5-phosphate <-> D-Ribulose5-phosphate  (cytosol)
   Genes: ngo:NGO0970

8. Phosphogluconate Dehydrogenase (Decarboxylating) (rxn38009_c), EC 1.1.1.351, 1.1.1.44
   NADP + 6-Phospho-D-gluconate <-> NADPH + CO2 + D-Ribulose5-phosphate  (cytosol)
   Genes: ngo:NGO1914

9. Erythrose-4-Phosphate Epimerase (rxn28146_c), EC 5.1.3.1
   D-Ribulose5-phosphate <-> D-Xylulose5-phosphate  (cytosol)
   Genes: ngk:NGK_1119

10. 5-phosphoribose pyrophosphorylase (rxn38273_c), EC 2.7.6.1
   ATP + ribose-5-phosphate <-> AMP + H+ + PRPP  (cytosol)
   Genes: ngo:NGO0441

11. Deoxyribokinase (rxn01987_c), EC 2.7.1.15
   deoxyribose-5-phosphate + ADP + H+ <-> Thyminose + ATP  (cytosol)
   Genes: pmr:PMI1528

12. 6-phosphoglucose dehydrogenase (rxn38115_c), EC 1.1.1.49
   beta-D-Glucose 6-phosphate + NADP <-> 6-phospho-D-glucono-1-5-lactone + NADPH + H+  (cytosol)
   Genes: ngk:NGK_1174

13. 6-Phosphogluconolactonase (rxn19018_c), EC 3.1.1.31
   H2O + 6-phospho-D-glucono-1-5-lactone <-> H+ + 6-Phospho-D-gluconate  (cytosol)
   Genes: ngo:NGO0716

14. 6-Phospho-D-gluconate hydro-lyase(2-dehydro-3-deoxy-6-phospho-D-gluconate-forming) (rxn15296_c), EC 4.2.1.12
   6-Phospho-D-gluconate -> 2-Dehydro-3-deoxy-D-galactonate 6-phosphate + H2O  (cytosol)
   Genes: ngo:NGO0714

15. Gluconokinase (rxn34226_c), EC 2.7.1.12
   GLCN + ATP <-> ADP + H+ + 6-Phospho-D-gluconate  (cytosol)
   Genes: ngk:NGK_2538

16. ATP:(R)-glycerate 2-phosphotransferase (rxn27876_c), EC 2.7.1.-, 2.7.1.165, 2.7.1.31
   ATP + Glycerate <-> ADP + H+ + 2-Phospho-D-glycerate  (cytosol)
   Genes: tni:TVNIR_3182 or ngk:NGK_1389

Genes: ngo:NGO0375, salx:SALLE_v1c03860, pmr:PMI1528, ngo:NGO1028, ngk:NGK_1174, ngo:NGO0970, ngo:NGO0714, ngo:NGO1914, tni:TVNIR_3182, ngk:NGK_1389, ngo:NGO0716, ngk:NGK_1177, ngk:NGK_2538, ngk:NGK_1913, ngo:NGO0441, ngk:NGK_1119